Cardiolipin Biosynthesis CL(14:0/a-17:0/i-19:0/25:0) (SMP0202868, PW204561)

Organism: Homo sapiens
Category: Metabolite Pathway / Metabolic

Summary:
Cardiolipin (CL) is an important component of the inner mitochondrial membrane where it constitutes about 20% of the total lipid composition. It is essential for the optimal function of numerous enzymes that are involved in mitochondrial energy metabolism (Wikipedia). Cardiolipin biosynthesis occurs mainly in the mitochondria, but there also exists an alternative synthesis route for CDP-diacylglycerol that takes place in the endoplasmic reticulum. This second route may supplement this pathway. All membrane-localized enzymes are coloured dark green in the image. First, dihydroxyacetone phosphate (or glycerone phosphate) from glycolysis is used by the cytosolic enzyme glycerol-3-phosphate dehydrogenase [NAD(+)] to synthesize sn-glycerol 3-phosphate. Second, the mitochondrial outer membrane enzyme glycerol-3-phosphate acyltransferase esterifies an acyl-group to the sn-1 position of sn-glycerol 3-phosphate to form 1-acyl-sn-glycerol 3-phosphate (lysophosphatidic acid or LPA). Third, the enzyme 1-acyl-sn-glycerol-3-phosphate acyltransferase converts LPA into phosphatidic acid (PA or 1,2-diacyl-sn-glycerol 3-phosphate) by esterifying an acyl-group to the sn-2 position of the glycerol backbone. PA is then transferred to the inner mitochondrial membrane to continue cardiolipin synthesis. Fourth, magnesium-dependent phosphatidate cytidylyltransferase catalyzes the conversion of PA into CDP-diacylglycerol. Fifth, CDP-diacylglycerol--glycerol-3-phosphate 3-phosphatidyltransferase synthesizes phosphatidylglycerophosphate (PGP). Sixth, phosphatidylglycerophosphatase and protein-tyrosine phosphatase dephosphorylates PGP to form phosphatidylglycerol (PG). Last, cardiolipin synthase catalyzes the synthesis of cardiolipin by transferring a phosphatidyl group from a second CDP-diacylglycerol to PG. It requires a divalent metal cation cofactor.

References:
PMID 16678169, PMID 21173190, PMID 22409430, PMID 18238778, PMID 24549054, PMID 7772607, PMID 14702039, PMID 17974005